Cardiolipin Biosynthesis CL(a-13:0/i-16:0/i-14:0/a-17:0) (SMP0046691, PW047597)

Organism: Homo sapiens
Category: Disease

Summary
Cardiolipin (CL) is an important component of the inner mitochondrial membrane where it constitutes about 20% of the total lipid composition. It is essential for the optimal function of numerous enzymes that are involved in mitochondrial energy metabolism. (Wikipedia) Cardiolipin biosynthesis occurs mainly in the mitochondria, but there also exists an alternative synthesis route for CDP-diacylglycerol that takes place in the endoplasmic reticulum. This second route may supplement this pathway. All membrane-localized enzymes are coloured dark green in the image. First, dihydroxyacetone phosphate (or glycerone phosphate) from glycolysis is used by the cytosolic enzyme glycerol-3-phosphate dehydrogenase [NAD(+)] to synthesize sn-glycerol 3-phosphate. Second, the mitochondrial outer membrane enzyme glycerol-3-phosphate acyltransferase esterifies an acyl-group to the sn-1 position of sn-glycerol 3-phosphate to form 1-acyl-sn-glycerol 3-phosphate (lysophosphatidic acid or LPA). Third, the enzyme 1-acyl-sn-glycerol-3-phosphate acyltransferase converts LPA into phosphatidic acid (PA or 1,2-diacyl-sn-glycerol 3-phosphate) by esterifying an acyl-group to the sn-2 position of the glycerol backbone. PA is then transferred to the inner mitochondrial membrane to continue cardiolipin synthesis. Fourth, magnesium-dependent phosphatidate cytidylyltransferase catalyzes the conversion of PA into CDP-diacylglycerol. Fifth, CDP-diacylglycerol--glycerol-3-phosphate 3-phosphatidyltransferase synthesizes phosphatidylglycerophosphate (PGP). Sixth, phosphatidylglycerophosphatase and protein-tyrosine phosphatase dephosphorylates PGP to form phosphatidylglycerol (PG). Last, cardiolipin synthase catalyzes the synthesis of cardiolipin by transferring a phosphatidyl group from a second CDP-diacylglycerol to PG. It requires a divalent metal cation cofactor. Newly synthesized cardiolipins undergo remodeling, a process carried out by the enzyme tafazzin. A mutated tafazzin gene disrupts this post-synthetic remodeling and causes Barth syndrome (BTHS), an X-linked human disease (PMID: 16973164). BTHS patients seem to lack acyl specificity and consequently, many potential cardiolipin species can exist (PMID: 16226238).

Steps
1. NADH + Dihydroxyacetone phosphate + Hydrogen Ion => NAD + Glycerol 3-phosphate; catalyst: Glycerol-3-phosphate dehydrogenase [NAD(+)], cytoplasmic (GPD1)
2. Anteisotridecanoyl-CoA + Glycerol 3-phosphate => Coenzyme A + LPA(a-13:0/0:0); catalyst: Glycerol-3-phosphate acyltransferase 1, mitochondrial (GPAM)
3. Isohexadecanoyl-CoA + LPA(a-13:0/0:0) => Coenzyme A + PA(a-13:0/i-16:0); catalyst: 1-acyl-sn-glycerol-3-phosphate acyltransferase epsilon (AGPAT5)
4. Cytidine triphosphate + PA(a-13:0/i-16:0) => CDP-DG(a-13:0/i-16:0) + Pyrophosphate; catalyst: Phosphatidate cytidylyltransferase 2 (CDS2); EC 2.7.7.41
5. CDP-DG(a-13:0/i-16:0) + Glycerol 3-phosphate => Cytidine monophosphate + PGP(a-13:0/i-16:0); catalyst: CDP-diacylglycerol--glycerol-3-phosphate 3-phosphatidyltransferase, mitochondrial (PGS1); EC 2.7.8.5
6. Water + PGP(a-13:0/i-16:0) => Phosphate + PG(a-13:0/i-16:0); catalyst: Phosphatidylglycerophosphatase and protein-tyrosine phosphatase 1 (PTPMT1)
7. CDP-DG(i-14:0/a-17:0) + PG(a-13:0/i-16:0) => Cytidine monophosphate + CL(a-13:0/i-16:0/i-14:0/a-17:0); catalyst: Cardiolipin synthase (CRLS1)

Linked pathways
Glycolysis via Dihydroxyacetone phosphate

Proteins
Phosphatidate cytidylyltransferase 2 (CDS2, O95674); Cardiolipin synthase (CRLS1, Q9UJA2); CDP-diacylglycerol--glycerol-3-phosphate 3-phosphatidyltransferase, mitochondrial (PGS1, Q32NB8); Glycerol-3-phosphate acyltransferase 1, mitochondrial (GPAM, Q9HCL2); Glycerol-3-phosphate dehydrogenase [NAD(+)], cytoplasmic (GPD1, P21695); Phosphatidylglycerophosphatase and protein-tyrosine phosphatase 1 (PTPMT1, Q8WUK0); 1-acyl-sn-glycerol-3-phosphate acyltransferase epsilon (AGPAT5, Q9NUQ2)

Metabolites
Anteisotridecanoyl-CoA; CDP-DG(a-13:0/i-16:0); CDP-DG(i-14:0/a-17:0); CL(a-13:0/i-16:0/i-14:0/a-17:0); Coenzyme A; Cytidine monophosphate; Cytidine triphosphate; Dihydroxyacetone phosphate; Glycerol 3-phosphate; Hydrogen Ion; Isohexadecanoyl-CoA; LPA(a-13:0/0:0); NAD; NADH; PA(a-13:0/i-16:0); PG(a-13:0/i-16:0); PGP(a-13:0/i-16:0); Phosphate; Pyrophosphate; Water

References
PMID 16678169, PMID 21173190, PMID 22409430, PMID 18238778, PMID 16460752, PMID 24549054, PMID 7772607, PMID 14702039, PMID 17974005